Sulfur metabolism in Chromobacterium violaceum (strain ATCC 12472 / DSM 30191 / JCM 1249 / NBRC 12614 / NCIMB 9131 / NCTC 9757)
Subsystem of Path2Models BMID000000140220, a genome-scale metabolic model of Chromobacterium violaceum (strain ATCC 12472 / DSM 30191 / JCM 1249 / NBRC 12614 / NCIMB 9131 / NCTC 9757). It holds 16 reactions and 29 genes.
The model assigns no subsystems; reactions are grouped by the KEGG pathway of their KEGG reaction, so a group may be only a fragment of its pathway. Arrows are two-way because the pipeline did not curate directions.

1. O3-acetyl-L-serine:hydrogen-sulfide 2-amino-2-carboxyethyltransferase, EC 2.5.1.47, 2.5.1.49, 2.5.1.65, 4.2.99.8
   acetate + L-cysteine zwitterion <=> O-acetyl-L-serine zwitterion + hydrogen sulfide  (intracellular)
   Genes: cysM [CV_3025] or cysK [CV_3561] or CV_RS17805 [CV_3597] or MetaCyc_GHUD_3089_MONOMER or MetaCyc_GHUD_3656_MONOMER or MetaCyc_GHUD_3692_MONOMER

2. acetyl-CoA:L-serine O-acetyltransferase, EC 2.3.1.30
   CoA + O-acetyl-L-serine zwitterion <=> acetyl-CoA(4-) + L-serine  (intracellular)
   Genes: cysE [CV_0044] or MetaCyc_GHUD_44_MONOMER

3. O4-succinyl-L-homoserine:hydrogen sulfide S-(3-amino-3-carboxypropyl)transferase, EC 2.5.1.-, 2.5.1.48, 4.2.99.9
   O-succinyl-L-homoserinate(1-) + hydrogen sulfide <=> homocysteine zwitterion + succinate(2-)  (intracellular)
   Genes: CV_RS13360 [CV_2725] or CV_RS16740 [CV_3394] or CV_RS20015 [CV_4049]

4. Taurine, 2-oxoglutarate:O2 oxidoreductase (sulfite-forming), EC 1.14.11.17
   CO(2) + ammonioacetaldehyde + succinate(2-) + HSO(3)(-) <=> 2-oxoglutarate + taurine + dioxygen  (intracellular)
   Genes: CV_RS03940 [CV_0804] or tauD [CV_2855] or MetaCyc_GHUD_816_MONOMER or MetaCyc_GHUD_2914_MONOMER

5. Sulfite:oxygen oxidoreductase, EC 1.8.3.1
   H2O + dioxygen + HSO(3)(-) <=> H(+) + hydrogen peroxide + sulfate  (intracellular)
   Genes: CV_RS00715 [CV_0158] or CV_RS00720 [CV_0159]

6. ATP:sulfate adenylyltransferase, EC 2.7.7.4
   H(+) + ATP + sulfate <=> diphosphate(3-) + adenosine 5'-phosphosulfate  (intracellular)
   Genes: cysD [CV_2306] or cysN [CV_2307] or MetaCyc_GHUD_2361_MONOMER or MetaCyc_GHUD_2362_MONOMER

7. ATP:adenylylsulfate 3'-phosphotransferase, EC 2.7.1.25
   H(+) + 3'-phosphoadenosine-5'-phosphosulfate + ADP <=> adenosine 5'-phosphosulfate + ATP  (intracellular)
   Genes: cysC [CV_2104] or CV_RS07715 [CV_1577] or MetaCyc_GHUD_2159_MONOMER

8. 3'-Phospho-5'-adenylyl sulfate 3'-phosphohydrolase, EC 3.1.3.7
   H2O + 3'-phosphoadenosine-5'-phosphosulfate <=> adenosine 5'-phosphosulfate + phosphate  (intracellular)
   Genes: CV_RS07715 [CV_1577] or cysC [CV_2104]

9. ADP:sulfate adenylyltransferase, EC 2.7.7.5
   H(+) + sulfate + ADP <=> adenosine 5'-phosphosulfate + phosphate  (intracellular)
   Genes: cysD [CV_2306] or cysN [CV_2307]

10. Adenylylsulfate sulfohydrolase, EC 3.6.2.1
   H2O + adenosine 5'-phosphosulfate <=> 2 H(+) + AMP + sulfate  (intracellular)
   Genes: cysD [CV_2306] or cysN [CV_2307]

11. Sulfite:ferricytochrome-c oxidoreductase, EC 1.8.2.1
   H2O + 2 ferricytochrome c + HSO(3)(-) <=> 2 H(+) + 2 ferrocytochrome c + sulfate  (intracellular)
   Genes: CV_RS00715 [CV_0158] or CV_RS00720 [CV_0159]

12. hydrogen-sulfide:NADP+ oxidoreductase, EC 1.8.1.2, 1.8.2.2
   3 H2O + 3 NADP(+) + hydrogen sulfide <=> 3 H(+) + 3 NADPH + HSO(3)(-)  (intracellular)
   Genes: CV_RS17690 [CV_3573] or MetaCyc_GHUD_3668_MONOMER

13. adenosine 3',5'-bisphosphate,sulfite:oxidized-thioredoxin oxidoreductase (3'-phosphoadenosine-5'-phosphosulfate -forming), EC 1.8.4.8
   H(+) + thioredoxin disulfide + adenosine 3',5'-bisphosphate + HSO(3)(-) <=> thioredoxin + 3'-phosphoadenosine-5'-phosphosulfate  (intracellular)
   Genes: CV_RS17695 [CV_3574] or MetaCyc_GHUD_3669_MONOMER

14. Hydrogen-sulfide:ferredoxin oxidoreductase, EC 1.8.7.1
   8 H(+) + 3 reduced ferredoxin + HSO(3)(-) <=> 3 oxidized ferredoxin + 3 H2O + hydrogen sulfide  (intracellular)
   Genes: CV_RS17690 [CV_3573]

15. hydrogen-sulfide:acceptor oxidoreductase, EC 1.8.99.1
   3 H2O + hydrogen sulfide + an oxidized electron acceptor <=> 6 H(+) + AH2 + HSO(3)(-)  (intracellular)
   Genes: CV_RS17690 [CV_3573]

16. thiosulfate:cyanide sulfurtranserase, EC 2.8.1.1
   H(+) + hydrogen cyanide + trioxidosulfanidosulfate(1-) <=> H(+) + isothiocyanic acid + HSO(3)(-)  (intracellular)
   Genes: MetaCyc_GHUD_4361_MONOMER

Genes: cysD, cysN, MetaCyc_GHUD_2361_MONOMER, MetaCyc_GHUD_2362_MONOMER, cysC, CV_RS07715, MetaCyc_GHUD_2159_MONOMER, CV_RS13360, CV_RS16740, CV_RS20015, cysM, cysK, CV_RS17805, MetaCyc_GHUD_3089_MONOMER, MetaCyc_GHUD_3656_MONOMER, MetaCyc_GHUD_3692_MONOMER, cysE, MetaCyc_GHUD_44_MONOMER, CV_RS03940, tauD, MetaCyc_GHUD_816_MONOMER, MetaCyc_GHUD_2914_MONOMER, CV_RS17695, MetaCyc_GHUD_3669_MONOMER, CV_RS00715, CV_RS00720, CV_RS17690, MetaCyc_GHUD_3668_MONOMER, MetaCyc_GHUD_4361_MONOMER